One subsystem of Glycine_max_SEED_model (dengxiao01/model_contorl), a genome-scale metabolic model of Glycine max: 15 reactions and 15 genes.
The model file names no subsystems; reactions are grouped by the subsystem or pathway that their identifiers have in BiGG, VMH, KEGG or MetaCyc, so a group may be only a fragment of its pathway.

1. FAD nucleotidohydrolase, EC 3.6.1.18, 3.6.1.9
   H2O + FAD → AMP + FMN + 2 H+  (cytosol_0)
   Genes: Glyma.09G111000.1 or Glyma.03G145000.1

2. ATP:FMN adenylyltransferase, EC 2.7.7.2
   ATP + FMN ⇌ PPi + FAD  (cytosol_0)
   Genes: Glyma.19G184800.1 or Glyma.03G184200.1

3. Riboflavin-5-phosphate phosphohydrolase (acid optimum), EC 3.1.3.-, 3.1.3.102, 3.1.3.2
   H2O + FMN ⇌ Phosphate + Riboflavin  (cytosol_0)
   Genes: unknown gene

4. ATP:riboflavin 5'-phosphotransferase, EC 2.7.1.26
   ATP + Riboflavin → ADP + FMN + H+  (cytosol_0)
   Genes: Glyma.07G190300.1

5. FAD nucleotidohydrolase, EC 3.6.1.18, 3.6.1.9
   H2O + FAD → AMP + FMN + 2 H+  (stroma_0)
   Genes: Glyma.09G111000.1 or Glyma.03G145000.1

6. ATP:FMN adenylyltransferase, EC 2.7.7.2
   ATP + FMN ⇌ PPi + FAD  (stroma_0)
   Genes: unknown gene

7. Riboflavin-5-phosphate phosphohydrolase (acid optimum), EC 3.1.3.-, 3.1.3.102, 3.1.3.2
   H2O + FMN ⇌ Phosphate + Riboflavin  (stroma_0)
   Genes: unknown gene

8. ATP:riboflavin 5'-phosphotransferase, EC 2.7.1.26
   ATP + Riboflavin → ADP + FMN + H+  (stroma_0)
   Genes: Glyma.07G190300.1

9. GTP 7 8 8 9 dihydrolase diphosphate forming d0, EC 3.5.4.25
   3 H2O + GTP → PPi + Formate + 3 H+ + 2,5-Diamino-6-(5'-phosphoribosylamino)-4-pyrimidineone  (stroma_0)
   Genes: Glyma.05G175500.1 or Glyma.08G070400.1 or Glyma.08G177300.1 or Glyma.15G055700.1 or Glyma.15G041600.1 or Glyma.08G132700.1

10. 2 5 Diamino 6 hydroxy 4 5 phosphoribosylamino pyrimidine 2 aminohydrolase d0, EC 3.5.4.26
   H2O + H+ + 2,5-Diamino-6-(5'-phosphoribosylamino)-4-pyrimidineone → NH3 + 5-Amino-6--5-phosphoribosylaminouracil  (stroma_0)
   Genes: Glyma.09G249800.1 or Glyma.18G242600.1

11. 5-amino-6-(5-phosphoribitylamino)uracil:NADP+ 1'-oxidoreductase, EC 1.1.1.193
   NADP + 5-Amino-6--5-phosphoribitylaminouracil ⇌ NADPH + H+ + 5-Amino-6--5-phosphoribosylaminouracil  (stroma_0)
   Genes: Glyma.09G249800.1 or Glyma.18G242600.1

12. pyrimidine phosphatase, EC 3.1.3.-, 3.1.3.104
   H2O + 5-Amino-6--5-phosphoribitylaminouracil ⇌ Phosphate + 4--1-D-Ribitylamino-5-aminouracil  (stroma_0)
   Genes: unknown gene

13. 5 amino 6 D ribitylaminouracil butanedionetransferase d0, EC 2.5.1.78
   4--1-D-Ribitylamino-5-aminouracil + 3-4-dihydroxy-2-butanone4-phosphate ⇌ 2 H2O + Phosphate + H+ + 6-7-Dimethyl-8--1-D-ribityllumazine  (stroma_0)
   Genes: Glyma.08G087500.1

14. 6 7 Dimethyl 8 1 D ribityllumazine 6 7 dimethyl 8 1 D ribityllumazine 2 3 butanediyltransferase d0, EC 2.5.1.9
   H+ + 2 6-7-Dimethyl-8--1-D-ribityllumazine → Riboflavin + 4--1-D-Ribitylamino-5-aminouracil  (stroma_0)
   Genes: Glyma.12G112900.1

15. D ribulose 5 phosphate formate lyase L 3 4 dihydroxybutan 2 one 4 phosphate forming d0, EC 4.1.99.12
   D-Ribulose5-phosphate → Formate + H+ + 3-4-dihydroxy-2-butanone4-phosphate  (stroma_0)
   Genes: Glyma.05G175500.1 or Glyma.08G070400.1 or Glyma.08G177300.1 or Glyma.15G055700.1 or Glyma.15G041600.1 or Glyma.08G132700.1

Subsystem: Riboflavin metabolism